One subsystem of Lactobacillus xiangfangensis strain LMG 26013 (Tjmoutinho/Lactobacillus), a genome-scale metabolic model of Lactiplantibacillus xiangfangensis: 3 reactions and 2 genes.
The model file names no subsystems; reactions are grouped by the subsystem or pathway that their identifiers have in BiGG, VMH, KEGG or MetaCyc, so a group may be only a fragment of its pathway.

1. GTP 7,8-8,9-dihydrolase, EC 3.5.4.16
   H2O + GTP => Formate + H+ + 7,8-Dihydroneopterin 3'-triphosphate  (cytosol)
   Genes: 942150_._3_._peg_._1136 or 942150_._3_._peg_._1678

2. 1,4-dihydroxy-2-naphthoate octaprenyltransferase, EC 2.5.1.74
   1-4-Dihydroxy-2-naphthoate + Farnesylfarnesylgeraniol => CO2 + PPi + 2-Demethylmenaquinol 8  (cytosol)

3. S-adenosylmethione:2-demthylmenaquinole methyltransferase (menaquinone 8), EC 2.1.1.163
   S-Adenosyl-L-methionine + 2-Demethylmenaquinol 8 => S-Adenosyl-homocysteine + H+ + Menaquinol 8  (cytosol)

Subsystem: superpathway of chorismate metabolism